# Microbial metabolism in diverse environments - Sphingobium sp. AntQ-1 (part 3 of 3)
KEGG pathway spag01120
Organism: Sphingobium sp. AntQ-1 (Prokaryotes > Bacteria > Alphaproteobacteria > Sphingobium)
The steps and any description are KEGG's general ones. This genome's genes are matched to them by orthology.
Only part of this genome's gene assignments is listed here.

Further reactions:
* Butanal <=> Butanoyl-CoA. Butanal + CoA + NAD+ <=> Butanoyl-CoA + NADH + H+ (R01172, EC 1.2.1.10). Catalysed by acetaldehyde dehydrogenase: mhpF.
* Benzoyl phosphate <=> Benzoate. Benzoyl phosphate + H2O <=> Benzoate + Orthophosphate (R01421, EC 3.6.1.7). Catalysed by acylphosphatase: yccX (sphantq_03513).
* D-Glucuronate <=> D-Fructuronate (R01482, EC 5.3.1.12). Catalysed by glucuronate isomerase: uxaC.
* Pyridoxamine <=> Pyridoxal. Pyridoxamine + H2O + Oxygen <=> Pyridoxal + Ammonia + Hydrogen peroxide (R01710, EC 1.4.3.5). Catalysed by pyridoxamine 5'-phosphate oxidase: pdxH (sphantq_01452).
* Pyridoxine <=> Pyridoxal. Pyridoxine + Oxygen <=> Pyridoxal + Hydrogen peroxide (R01711, EC 1.4.3.5). Catalysed by pyridoxamine 5'-phosphate oxidase: pdxH.
* L-Homoserine <=> O-Phospho-L-homoserine. ATP + L-Homoserine <=> ADP + O-Phospho-L-homoserine (R01771, EC 2.7.1.39). Catalysed by homoserine kinase type II: thrB (sphantq_01082).
* O-Phospho-L-homoserine <=> L-Threonine. O-Phospho-L-homoserine + H2O <=> L-Threonine + Orthophosphate (R01466, EC 4.2.3.1). Catalysed by threonine synthase: trpB_2 (sphantq_01216), thrC (sphantq_02288).
* L-Threonine <=> Glycine. L-Threonine <=> Glycine + Acetaldehyde (R00751, EC 4.1.2.48). Catalysed by threonine aldolase: ltaE (sphantq_01650).
* L-Homoserine <=> L-Aspartate 4-semialdehyde. L-Homoserine + NAD+ <=> L-Aspartate 4-semialdehyde + NADH + H+ (R01773, EC 1.1.1.3). Catalysed by homoserine dehydrogenase: hom (sphantq_02367).
* L-Homoserine <=> L-Aspartate 4-semialdehyde. L-Homoserine + NADP+ <=> L-Aspartate 4-semialdehyde + NADPH + H+ (R01775, EC 1.1.1.3). Catalysed by homoserine dehydrogenase: hom.
* L-Homoserine <=> O-Succinyl-L-homoserine. Succinyl-CoA + L-Homoserine <=> CoA + O-Succinyl-L-homoserine (R01777, EC 2.3.1.46). Catalysed by homoserine O-acetyltransferase/O-succinyltransferase: metXA_1 (sphantq_02197).
* L-Rhamnofuranose <=> L-Rhamnono-1,4-lactone. L-Rhamnofuranose + NAD+ <=> L-Rhamnono-1,4-lactone + NADH + H+ (R03942, EC 1.1.1.173). Catalysed by L-rhamnose 1-dehydrogenase: fabG_2 (sphantq_01941).
* L-Rhamnonate <=> 2-Dehydro-3-deoxy-L-rhamnonate. L-Rhamnonate <=> 2-Dehydro-3-deoxy-L-rhamnonate + H2O (R03774, EC 4.2.1.90). Catalysed by L-rhamnonate dehydratase: rhmD_1 (sphantq_01939).
* 2-Dehydro-3-deoxy-L-rhamnonate <=> 2,4-Diketo-3-deoxy-L-fuconate. 2-Dehydro-3-deoxy-L-rhamnonate + NAD+ <=> 2,4-Diketo-3-deoxy-L-fuconate + NADH + H+ (R11339, EC 1.1.1.401). Catalysed by 2-dehydro-3-deoxy-L-rhamnonate dehydrogenase (NAD+): LRA5 (sphantq_01937).
* 2,4-Diketo-3-deoxy-L-fuconate <=> (S)-Lactate. 2,4-Diketo-3-deoxy-L-fuconate + H2O <=> (S)-Lactate + Pyruvate (R10691, EC 3.7.1.26). Catalysed by 2,4-didehydro-3-deoxy-L-rhamnonate hydrolase: sphantq_01938.
* D-Mannonate <=> D-Fructuronate. D-Mannonate + NAD+ <=> D-Fructuronate + NADH + H+ (R02454, EC 1.1.1.57). Catalysed by fructuronate reductase: mtlK (sphantq_03229).
* (4R,7R)-4-Isopropenyl-7-methyl-2-oxo-oxepanone <=> (3R)-6-Hydroxy-3-isopropenyl-heptanoate. (4R,7R)-4-Isopropenyl-7-methyl-2-oxo-oxepanone + H2O <=> (3R)-6-Hydroxy-3-isopropenyl-heptanoate (R06390, EC 3.1.1.83). Catalysed by epsilon-lactone hydrolase: mlhB_1 (sphantq_03288), mlhB_2 (sphantq_04480).
* epsilon-Caprolactone <=> 6-Hydroxyhexanoic acid. epsilon-Caprolactone + H2O <=> 6-Hydroxyhexanoic acid (R03751, EC 3.1.1.83). Catalysed by epsilon-lactone hydrolase: mlhB_1, mlhB_2.
* N-Succinyl-LL-2,6-diaminoheptanedioate <=> LL-2,6-Diaminoheptanedioate. N-Succinyl-LL-2,6-diaminoheptanedioate + H2O <=> Succinate + LL-2,6-Diaminoheptanedioate (R02734, EC 3.5.1.18). Catalysed by succinyl-diaminopimelate desuccinylase: dapE_4 (sphantq_02630).
* LL-2,6-Diaminoheptanedioate <=> meso-2,6-Diaminoheptanedioate (R02735, EC 5.1.1.7). Catalysed by diaminopimelate epimerase: dapF (sphantq_02718).
* meso-2,6-Diaminoheptanedioate <=> L-Lysine. meso-2,6-Diaminoheptanedioate <=> L-Lysine + CO2 (R00451, EC 4.1.1.20). Catalysed by diaminopimelate decarboxylase: btrK (sphantq_00811), lysA (sphantq_01302).
* D-Allose 6-phosphate <=> D-Allulose 6-phosphate (R09030, EC 5.3.1.6). Catalysed by ribose 5-phosphate isomerase B: rpiB.
* 3-Hydroxy-3-(4-methylpent-3-en-1-yl)glutaryl-CoA <=> 7-Methyl-3-oxo-6-octenoyl-CoA. 3-Hydroxy-3-(4-methylpent-3-en-1-yl)glutaryl-CoA <=> 7-Methyl-3-oxo-6-octenoyl-CoA + Acetate (R08090, EC 4.1.3.4). Catalysed by hydroxymethylglutaryl-CoA lyase: yngG (sphantq_04746).
* 7-Methyl-3-oxo-6-octenoyl-CoA <=> 5-Methylhex-4-enoyl-CoA + Acetyl-CoA. 7-Methyl-3-oxo-6-octenoyl-CoA + CoA <=> 5-Methylhex-4-enoyl-CoA + Acetyl-CoA (R08091, EC 2.3.1.16). Catalysed by acetyl-CoA acyltransferase: fadA_3.
* (2E)-5-Methylhexa-2,4-dienoyl-CoA <=> 3-Hydroxy-5-methylhex-4-enoyl-CoA. (2E)-5-Methylhexa-2,4-dienoyl-CoA + H2O <=> 3-Hydroxy-5-methylhex-4-enoyl-CoA (R08093, EC 4.2.1.17). Catalysed by enoyl-CoA hydratase: echA8_2; 3-hydroxyacyl-CoA dehydrogenase / enoyl-CoA hydratase / 3-hydroxybutyryl-CoA epimerase: fadJ_1, fadJ_2.
* 3-Hydroxy-5-methylhex-4-enoyl-CoA <=> 5-Methyl-3-oxo-4-hexenoyl-CoA. 3-Hydroxy-5-methylhex-4-enoyl-CoA + NAD+ <=> 5-Methyl-3-oxo-4-hexenoyl-CoA + NADH + H+ (R08094, EC 1.1.1.35). Catalysed by 3-hydroxyacyl-CoA dehydrogenase / enoyl-CoA hydratase / 3-hydroxybutyryl-CoA epimerase: fadJ_1, fadJ_2.
* 5-Methyl-3-oxo-4-hexenoyl-CoA <=> 3-Methylcrotonyl-CoA. 5-Methyl-3-oxo-4-hexenoyl-CoA + CoA <=> 3-Methylcrotonyl-CoA + Acetyl-CoA (R08095, EC 2.3.1.16). Catalysed by acetyl-CoA acyltransferase: fadA_3.
* (+)-exo-5-Hydroxycamphor <=> (+)-Bornane-2,5-dione. (+)-exo-5-Hydroxycamphor + NAD+ <=> (+)-Bornane-2,5-dione + NADH + H+ (R10021, EC 1.1.1.327). Catalysed by 5-exo-hydroxycamphor dehydrogenase: camD (sphantq_01534).
* [(1R)-2,2,3-Trimethyl-5-oxocyclopent-3-enyl]acetyl-CoA <=> [(2R)-3,3,4-Trimethyl-6-oxo-3,6-dihydro-1H-pyran-2-yl]acetyl-CoA. [(1R)-2,2,3-Trimethyl-5-oxocyclopent-3-enyl]acetyl-CoA + Oxygen + NADPH + H+ <=> [(2R)-3,3,4-Trimethyl-6-oxo-3,6-dihydro-1H-pyran-2-yl]acetyl-CoA + NADP+ + H2O (R10044, EC 1.14.13.160). Catalysed by (2,2,3-trimethyl-5-oxocyclopent-3-enyl)acetyl-CoA 1,5-monooxygenase: otemo_1 (sphantq_00157), otemo_2 (sphantq_01529).
* Chloranil <=> Tetrachlorohydroquinone. Tetrachlorohydroquinone + NAD+ <=> Chloranil + NADH + H+ (R11585, EC 1.1.1.404). Catalysed by tetrachlorobenzoquinone reductase: pobB (sphantq_03243).
* 2-Chloromaleylacetate <=> 2-Maleylacetate. 2-Chloromaleylacetate + NADH <=> 2-Maleylacetate + NAD+ + Cl- (R05355, EC 1.3.1.32). Catalysed by maleylacetate reductase: linF.
* O-Phospho-L-serine <=> 3-Phosphonooxypyruvate. O-Phospho-L-serine + 2-Oxoglutarate <=> 3-Phosphonooxypyruvate + L-Glutamate (R04173, EC 2.6.1.52). Catalysed by phosphoserine aminotransferase: serC (sphantq_01462).
* 2,3,4,5-Tetrahydrodipicolinate <=> (2S,4S)-4-Hydroxy-2,3,4,5-tetrahydrodipicolinate. 2,3,4,5-Tetrahydrodipicolinate + NAD+ + H2O <=> (2S,4S)-4-Hydroxy-2,3,4,5-tetrahydrodipicolinate + NADH + H+ (R04198, EC 1.17.1.8). Catalysed by 4-hydroxy-tetrahydrodipicolinate reductase: dapB (sphantq_03614).
* 2,3,4,5-Tetrahydrodipicolinate <=> (2S,4S)-4-Hydroxy-2,3,4,5-tetrahydrodipicolinate. 2,3,4,5-Tetrahydrodipicolinate + NADP+ + H2O <=> (2S,4S)-4-Hydroxy-2,3,4,5-tetrahydrodipicolinate + NADPH + H+ (R04199, EC 1.17.1.8). Catalysed by 4-hydroxy-tetrahydrodipicolinate reductase: dapB.
* 3-Chloro-cis,cis-muconate <=> Protoanemonin. 3-Chloro-cis,cis-muconate <=> Protoanemonin + Hydrochloric acid + CO2 (R05390, EC 5.5.1.1). Catalysed by muconate cycloisomerase: catB.
* 2-Hydroxy-2-hydropyrone-4,6-dicarboxylate <=> 2-Pyrone-4,6-dicarboxylate. 2-Hydroxy-2-hydropyrone-4,6-dicarboxylate + NAD+ <=> 2-Pyrone-4,6-dicarboxylate + NADH + H+ (R04278, EC 1.1.1.312). Catalysed by 2-hydroxy-4-carboxymuconate semialdehyde hemiacetal dehydrogenase: ligC_1, ligC_3.
* 2-Pyrone-4,6-dicarboxylate <=> (1E)-4-Oxobut-1-ene-1,2,4-tricarboxylate. 2-Pyrone-4,6-dicarboxylate + H2O <=> (1E)-4-Oxobut-1-ene-1,2,4-tricarboxylate (R04277, EC 3.1.1.57). Catalysed by 2-pyrone-4,6-dicarboxylate lactonase: ligI_1 (sphantq_03937), ligI_2 (sphantq_04495).
* 2-Hydroxy-2-hydropyrone-4,6-dicarboxylate <=> 2-Pyrone-4,6-dicarboxylate. 2-Hydroxy-2-hydropyrone-4,6-dicarboxylate + NADP+ <=> 2-Pyrone-4,6-dicarboxylate + NADPH + H+ (R04279, EC 1.1.1.312). Catalysed by 2-hydroxy-4-carboxymuconate semialdehyde hemiacetal dehydrogenase: ligC_1, ligC_3.
* 2-Bromomaleylacetate <=> 2-Maleylacetate. 2-Bromomaleylacetate + NADH + H+ <=> 2-Maleylacetate + NAD+ + Bromide (R07781, EC 1.3.1.32). Catalysed by maleylacetate reductase: linF.
* 2,3,4,5-Tetrahydrodipicolinate <=> N-Succinyl-2-L-amino-6-oxoheptanedioate. Succinyl-CoA + 2,3,4,5-Tetrahydrodipicolinate + H2O <=> CoA + N-Succinyl-2-L-amino-6-oxoheptanedioate (R04365, EC 2.3.1.117). Catalysed by 2,3,4,5-tetrahydropyridine-2,6-dicarboxylate N-succinyltransferase: dapD (sphantq_01466).
* N-Succinyl-LL-2,6-diaminoheptanedioate <=> N-Succinyl-2-L-amino-6-oxoheptanedioate. N-Succinyl-LL-2,6-diaminoheptanedioate + 2-Oxoglutarate <=> N-Succinyl-2-L-amino-6-oxoheptanedioate + L-Glutamate (R04475, EC 2.6.1.17). Catalysed by acetylornithine/N-succinyldiaminopimelate aminotransferase: argD (sphantq_02567); N-succinyldiaminopimelate aminotransferase: dapC (sphantq_01605).
* 4-Carboxy-4-hydroxy-2-oxoadipate <=> (1E,3E)-4-Hydroxybuta-1,3-diene-1,2,4-tricarboxylate. 4-Carboxy-4-hydroxy-2-oxoadipate <=> (1E)-4-Oxobut-1-ene-1,2,4-tricarboxylate + H2O (R04478, EC 4.2.1.83). Catalysed by 4-oxalmesaconate hydratase: ligJ (sphantq_03932).
* (1E,3E)-4-Hydroxybuta-1,3-diene-1,2,4-tricarboxylate <=> (1E)-4-Oxobut-1-ene-1,2,4-tricarboxylate. (1E)-4-Oxobut-1-ene-1,2,4-tricarboxylate <=> (1E,3E)-4-Hydroxybuta-1,3-diene-1,2,4-tricarboxylate (R07839, EC 5.3.2.8). Catalysed by 4-oxalomesaconate tautomerase: ligU_1 (sphantq_03936).
* 3-Sulfocatechol <=> 2-Hydroxymuconate. 3-Sulfocatechol + Oxygen + H2O <=> 2-Hydroxymuconate + Sulfite (R07795, EC 1.13.11.2). Catalysed by catechol 2,3-dioxygenase: xylE_2.
* Ethanol <=> Acetaldehyde. Ethanol + 2 Ferricytochrome c <=> 2 Ferrocytochrome c + Acetaldehyde + 2 H+ (R05198, EC 1.1.2.8). Catalysed by alcohol dehydrogenase (cytochrome c): qedA (sphantq_02127).
* 2-Chloroethanol <=> Chloroacetaldehyde. 2-Chloroethanol + 2 Ferricytochrome c <=> Chloroacetaldehyde + 2 Ferrocytochrome c + 2 H+ (R05285, EC 1.1.2.8). Catalysed by alcohol dehydrogenase (cytochrome c): qedA.
* Chloroacetaldehyde <=> Chloroacetic acid. Chloroacetaldehyde + NAD+ + H2O <=> Chloroacetic acid + NADH + H+ (R05286, EC 1.2.1.3). Catalysed by aldehyde dehydrogenase (NAD+): betB, puuC, geoB.
* 4-Methylmuconolactone <=> 3-Methyl-cis,cis-hexadienedioate (R05300, EC 5.5.1.1). Catalysed by muconate cycloisomerase: catB.
* trans-3-Chloro-2-propene-1-ol <=> trans-3-Chloroallyl aldehyde. trans-3-Chloro-2-propene-1-ol + NAD+ <=> trans-3-Chloroallyl aldehyde + NADH + H+ (R05233, EC 1.1.1.1). Catalysed by alcohol dehydrogenase: adh_3; S-(hydroxymethyl)glutathione dehydrogenase / alcohol dehydrogenase: flhA_2.
* trans-3-Chloroallyl aldehyde <=> trans-3-Chloroacrylic acid. trans-3-Chloroallyl aldehyde + H2O <=> trans-3-Chloroacrylic acid + 2 H+ (R05237, EC 1.2.1.3). Catalysed by aldehyde dehydrogenase (NAD+): betB, puuC, geoB.
* cis-3-Chloro-2-propene-1-ol <=> cis-3-Chloroallyl aldehyde. cis-3-Chloro-2-propene-1-ol + NAD+ <=> cis-3-Chloroallyl aldehyde + NADH + H+ (R05234, EC 1.1.1.1). Catalysed by alcohol dehydrogenase: adh_3; S-(hydroxymethyl)glutathione dehydrogenase / alcohol dehydrogenase: flhA_2.
* cis-3-Chloroallyl aldehyde <=> cis-3-Chloroacrylic acid. cis-3-Chloroallyl aldehyde + H2O <=> cis-3-Chloroacrylic acid + 2 H+ (R05238, EC 1.2.1.3). Catalysed by aldehyde dehydrogenase (NAD+): betB, puuC, geoB.
* 3-Vinylcatechol <=> 2-Hydroxy-6-oxoocta-2,4,7-trienoate. 3-Vinylcatechol + Oxygen <=> 2-Hydroxy-6-oxoocta-2,4,7-trienoate (R05404, EC 1.13.11.2). Catalysed by catechol 2,3-dioxygenase: xylE_2.
* Benzoylacetyl-CoA <=> Benzoyl-CoA. Benzoylacetyl-CoA + CoA <=> Benzoyl-CoA + Acetyl-CoA (R05506, EC 2.3.1.16). Catalysed by acetyl-CoA acyltransferase: fadA_3.
* 3-(3-Hydroxyphenyl)propanoic acid <=> 3-(2,3-Dihydroxyphenyl)propanoate. 3-(3-Hydroxyphenyl)propanoic acid + Oxygen + NADH + H+ <=> 3-(2,3-Dihydroxyphenyl)propanoate + H2O + NAD+ (R06786, EC 1.14.13.127). Catalysed by 3-(3-hydroxy-phenyl)propionate hydroxylase: tsdB.
* Phenylpropanoate <=> cis-3-(Carboxy-ethyl)-3,5-cyclo-hexadiene-1,2-diol. Phenylpropanoate + Oxygen + NADH + H+ <=> cis-3-(Carboxy-ethyl)-3,5-cyclo-hexadiene-1,2-diol + NAD+ (R06782, EC 1.14.12.19). Catalysed by 3-phenylpropionate/trans-cinnamate dioxygenase ferredoxin reductase component: cndC1.
* 2-Hydroxy-6-oxo-octa-2,4-dienoate <=> 2-Hydroxy-2,4-pentadienoate + Propanoate. 2-Hydroxy-6-oxo-octa-2,4-dienoate + H2O <=> 2-Hydroxy-2,4-pentadienoate + Propanoate (R05366, EC 3.7.1.-). Catalysed by 2-hydroxy-6-oxo-octa-2,4-dienoate hydrolase: todF (sphantq_04463).
* 4-Chlorocatechol <=> 3-Chloro-cis,cis-muconate. 4-Chlorocatechol + Oxygen <=> 3-Chloro-cis,cis-muconate (R04258, EC 1.13.11.1). Catalysed by catechol 1,2-dioxygenase: catA2.
* 4-Chlorocatechol <=> 5-Chloro-2-hydroxymuconic semialdehyde. 4-Chlorocatechol + Oxygen <=> 5-Chloro-2-hydroxymuconic semialdehyde (R05406, EC 1.13.11.2). Catalysed by catechol 2,3-dioxygenase: xylE_2.
* (4S,7R)-4-Isopropenyl-7-methyl-2-oxo-oxepanone <=> (3S)-6-Hydroxy-3-isopropenyl-heptanoate. (4S,7R)-4-Isopropenyl-7-methyl-2-oxo-oxepanone + H2O <=> (3S)-6-Hydroxy-3-isopropenyl-heptanoate (R06392, EC 3.1.1.83). Catalysed by epsilon-lactone hydrolase: mlhB_1, mlhB_2.
* (R)-Limonene <=> Limonene-1,2-epoxide. (R)-Limonene + NADH + Oxygen + H+ <=> Limonene-1,2-epoxide + NAD+ + H2O (R06398, EC 1.14.13.107). Catalysed by limonene 1,2-monooxygenase: limB_1 (sphantq_03283).
* 2,5-Dichloro-4-oxohex-2-enedioate <=> 2-Chloro-3-oxoadipate. 2,5-Dichloro-4-oxohex-2-enedioate + 2 NADH + 2 H+ <=> 2-Chloro-3-oxoadipate + Hydrochloric acid + 2 NAD+ (R06848, EC 1.3.1.32). Catalysed by maleylacetate reductase: linF.
* 1-Hydroxymethylnaphthalene <=> 1-Naphthaldehyde. 1-Hydroxymethylnaphthalene + NAD+ <=> 1-Naphthaldehyde + NADH + H+ (R06917, EC 1.1.1.1). Catalysed by alcohol dehydrogenase: adh_3; S-(hydroxymethyl)glutathione dehydrogenase / alcohol dehydrogenase: flhA_2.
* (2-Naphthyl)methanol <=> 2-Naphthaldehyde. (2-Naphthyl)methanol + NAD+ <=> 2-Naphthaldehyde + NADH + H+ (R06927, EC 1.1.1.1). Catalysed by alcohol dehydrogenase: adh_3; S-(hydroxymethyl)glutathione dehydrogenase / alcohol dehydrogenase: flhA_2.
* 2-Phenylacetamide <=> Phenylacetic acid. 2-Phenylacetamide + H2O <=> Phenylacetic acid + Ammonia (R02540, EC 3.5.1.4). Catalysed by amidase: gatA_2.
* Benzamide <=> Benzoate. Benzamide + H2O <=> Benzoate + Ammonia (R05590, EC 3.5.1.4). Catalysed by amidase: gatA_2.
* Trinitrotoluene <=> 4-Hydroxylamino-2,6-dinitrotoluene. Trinitrotoluene + 2 NADPH + 2 H+ <=> 4-Hydroxylamino-2,6-dinitrotoluene + 2 NADP+ + H2O (R08014, EC 1.-.-.-). Catalysed by N-ethylmaleimide reductase: nemA (sphantq_01871).
* Trinitrotoluene <=> 4-Hydroxylamino-2,6-dinitrotoluene. Trinitrotoluene + 2 NADH + 2 H+ <=> 4-Hydroxylamino-2,6-dinitrotoluene + 2 NAD+ + H2O (R08017, EC 1.-.-.-). Catalysed by N-ethylmaleimide reductase: nemA.
* Trinitrotoluene <=> 2-Hydroxylamino-4,6-dinitrotoluene. Trinitrotoluene + 2 NADH + 2 H+ <=> 2-Hydroxylamino-4,6-dinitrotoluene + 2 NAD+ + H2O (R08042, EC 1.-.-.-). Catalysed by N-ethylmaleimide reductase: nemA.
* 2-Fluorobenzoate <=> 2-Fluorocyclohexadiene-cis,cis-1,2-diol-1-carboxylate. 2-Fluorobenzoate + NADH + H+ + Oxygen <=> 2-Fluorocyclohexadiene-cis,cis-1,2-diol-1-carboxylate + NAD+ (R08100, EC 1.14.12.10). Catalysed by benzoate/toluate 1,2-dioxygenase subunit alpha: cbdA_1; benzoate/toluate 1,2-dioxygenase subunit beta: cbdB.
* 2-Fluorobenzoate <=> 6-Fluorocyclohexadiene-cis,cis-1,2-diol-1-carboxylate. 2-Fluorobenzoate + NADH + H+ + Oxygen <=> 6-Fluorocyclohexadiene-cis,cis-1,2-diol-1-carboxylate + NAD+ (R08101, EC 1.14.12.10). Catalysed by benzoate/toluate 1,2-dioxygenase subunit alpha: cbdA_1; benzoate/toluate 1,2-dioxygenase subunit beta: cbdB.
* 3-Fluorocatechol <=> 2-Fluoro-cis,cis-muconate. 3-Fluorocatechol + Oxygen <=> 2-Fluoro-cis,cis-muconate (R08114, EC 1.13.11.1). Catalysed by catechol 1,2-dioxygenase: catA2.
* 4-Fluorocatechol <=> 3-Fluoro-cis,cis-muconate. 4-Fluorocatechol + Oxygen <=> 3-Fluoro-cis,cis-muconate (R08115, EC 1.13.11.1). Catalysed by catechol 1,2-dioxygenase: catA2.
* 3-Fluoro-cis,cis-muconate <=> 4-Fluoromuconolactone (R08116, EC 5.5.1.1). Catalysed by muconate cycloisomerase: catB.
* 3-Fluorobenzoate <=> 3-Fluorocyclohexadiene-cis,cis-1,2-diol-1-carboxylate. 3-Fluorobenzoate + NADH + Oxygen + H+ <=> 3-Fluorocyclohexadiene-cis,cis-1,2-diol-1-carboxylate + NAD+ (R08108, EC 1.14.12.10). Catalysed by benzoate/toluate 1,2-dioxygenase subunit alpha: cbdA_1; benzoate/toluate 1,2-dioxygenase subunit beta: cbdB.
* 3-Fluorobenzoate <=> 5-Fluorocyclohexadiene-cis,cis-1,2-diol-1-carboxylate. 3-Fluorobenzoate + NADH + H+ + Oxygen <=> 5-Fluorocyclohexadiene-cis,cis-1,2-diol-1-carboxylate + NAD+ (R08109, EC 1.14.12.10). Catalysed by benzoate/toluate 1,2-dioxygenase subunit alpha: cbdA_1; benzoate/toluate 1,2-dioxygenase subunit beta: cbdB.
* 4-Fluorobenzoate <=> 4-Fluorocyclohexadiene-cis,cis-1,2-diol-1-carboxylate. 4-Fluorobenzoate + NADH + H+ + Oxygen <=> 4-Fluorocyclohexadiene-cis,cis-1,2-diol-1-carboxylate + NAD+ (R08110, EC 1.14.12.10). Catalysed by benzoate/toluate 1,2-dioxygenase subunit alpha: cbdA_1; benzoate/toluate 1,2-dioxygenase subunit beta: cbdB.
* L-Fucono-1,5-lactone <=> L-Fuconate. L-Fucono-1,5-lactone + H2O <=> L-Fuconate (R10689, EC 3.1.1.120). Catalysed by L-fucono-1,5-lactonase: sphantq_03752.
* Tetrachlorocatechol <=> Tetrachloro-cis,cis-muconate. Tetrachlorocatechol + Oxygen <=> Tetrachloro-cis,cis-muconate (R09134, EC 1.13.11.1). Catalysed by catechol 1,2-dioxygenase: catA2.
* 2,3,5-Trichloromaleylacetate <=> 2,4-Dichloro-3-oxoadipate. 2,3,5-Trichloromaleylacetate + 2 NADH + 2 H+ <=> 2,4-Dichloro-3-oxoadipate + 2 NAD+ + Hydrochloric acid (R09137, EC 1.3.1.32). Catalysed by maleylacetate reductase: linF.
* 2,3,5-Trichloromaleylacetate <=> 2,4-Dichloro-3-oxoadipate. 2,3,5-Trichloromaleylacetate + 2 NADPH + 2 H+ <=> 2,4-Dichloro-3-oxoadipate + 2 NADP+ + Hydrochloric acid (R09138, EC 1.3.1.32). Catalysed by maleylacetate reductase: linF.
* 2-Chloro-5-methylmaleylacetate <=> 5-Methylmaleylacetate. 2-Chloro-5-methylmaleylacetate + NADH + H+ <=> 5-Methylmaleylacetate + NAD+ + Hydrochloric acid (R09223, EC 1.3.1.32). Catalysed by maleylacetate reductase: linF.
* 5-Methylmaleylacetate <=> 2-Methyl-3-oxoadipate. 5-Methylmaleylacetate + NADH + H+ <=> 2-Methyl-3-oxoadipate + NAD+ (R09224, EC 1.3.1.32). Catalysed by maleylacetate reductase: linF.
* 3-O-Methylgallate <=> 2-Pyrone-4,6-dicarboxylate. 3-O-Methylgallate + Oxygen <=> 2-Pyrone-4,6-dicarboxylate + Methanol (R04280, EC 1.13.11.8). Catalysed by protocatechuate 4,5-dioxygenase, alpha chain: ligA_2, ligA_3; protocatechuate 4,5-dioxygenase, beta chain: ligB_1, ligB_2.
* Gallate <=> (1E)-4-Oxobut-1-ene-1,2,4-tricarboxylate. Gallate + Oxygen <=> (1E)-4-Oxobut-1-ene-1,2,4-tricarboxylate (R09565, EC 1.13.11.8). Catalysed by protocatechuate 4,5-dioxygenase, alpha chain: ligA_2, ligA_3; protocatechuate 4,5-dioxygenase, beta chain: ligB_1, ligB_2.
* 3-O-Methylgallate <=> 4-Carboxy-2-hydroxy-6-methoxy-6-oxohexa-2,4-dienoate. 3-O-Methylgallate + Oxygen <=> 4-Carboxy-2-hydroxy-6-methoxy-6-oxohexa-2,4-dienoate (R09272, EC 1.13.11.8). Catalysed by protocatechuate 4,5-dioxygenase, alpha chain: ligA_2, ligA_3; protocatechuate 4,5-dioxygenase, beta chain: ligB_1, ligB_2.
* (S)-Limonene <=> (4S)-Limonene-1,2-epoxide. (S)-Limonene + NADH + H+ + Oxygen <=> (4S)-Limonene-1,2-epoxide + NAD+ + H2O (R09385, EC 1.14.13.107). Catalysed by limonene 1,2-monooxygenase: limB_1.
* (S)-Limonene <=> (4S)-Limonene-1,2-epoxide. (S)-Limonene + NADPH + Oxygen + H+ <=> (4S)-Limonene-1,2-epoxide + NADP+ + H2O (R09389, EC 1.14.13.107). Catalysed by limonene 1,2-monooxygenase: limB_1.
* (R)-Limonene <=> Limonene-1,2-epoxide. (R)-Limonene + NADPH + Oxygen + H+ <=> Limonene-1,2-epoxide + NADP+ + H2O (R09393, EC 1.14.13.107). Catalysed by limonene 1,2-monooxygenase: limB_1.
* L-Rhamnose <=> L-Rhamnono-1,4-lactone. L-Rhamnose + NADP+ <=> L-Rhamnono-1,4-lactone + NADPH + H+ (R10788, EC 1.1.1.377, 1.1.1.378). Catalysed by L-rhamnose 1-dehydrogenase: fabG_2.
* L-Rhamnose <=> L-Rhamnono-1,4-lactone. L-Rhamnose + NAD+ <=> L-Rhamnono-1,4-lactone + NADH + H+ (R10995, EC 1.1.1.378). Catalysed by L-rhamnose 1-dehydrogenase: fabG_2.
* Oxamate <=> Ammonia + Oxalate. Oxamate + H2O <=> Oxalate + Ammonia (R11617, EC 3.5.1.126). Catalysed by oxamate amidohydrolase: hpxW (sphantq_04363).
* (-)-3-exo-Hydroxycamphor <=> (-)-Bornane-2,5-dione. (-)-3-exo-Hydroxycamphor + NAD+ <=> (-)-Bornane-2,5-dione + NADH + H+ (R13093, EC 1.1.1.327). Catalysed by 5-exo-hydroxycamphor dehydrogenase: camD.
* 3,24-Dioxocholest-4-en-26-oyl-CoA <=> 3-Oxochol-4-en-24-oyl-CoA. 3,24-Dioxocholest-4-en-26-oyl-CoA + CoA <=> 3-Oxochol-4-en-24-oyl-CoA + Propanoyl-CoA (R13467, EC 2.3.1.16). Catalysed by acetyl-CoA acyltransferase: fadA_3.
* 3,22-Dioxochol-4-en-24-oyl-CoA <=> 3-Oxopregnene-20-carboxyl-CoA. 3,22-Dioxochol-4-en-24-oyl-CoA + CoA <=> 3-Oxopregnene-20-carboxyl-CoA + Acetyl-CoA (R13471, EC 2.3.1.16). Catalysed by acetyl-CoA acyltransferase: fadA_3.
* 3-[(3aS,4S,5R,7aS)-5-Hydroxy-7a-methyl-1-oxooctahydro-1H-inden-4-yl]-3-oxopropanoyl-CoA <=> (3aS,4S,5R,7aS)-5-Hydroxy-7a-methyl-1-oxooctahydro-1H-indene-4-carboxyl-CoA + Acetyl-CoA. 3-[(3aS,4S,5R,7aS)-5-Hydroxy-7a-methyl-1-oxooctahydro-1H-inden-4-yl]-3-oxopropanoyl-CoA + CoA <=> (3aS,4S,5R,7aS)-5-Hydroxy-7a-methyl-1-oxooctahydro-1H-indene-4-carboxyl-CoA + Acetyl-CoA (R13479, EC 2.3.1.16). Catalysed by acetyl-CoA acyltransferase: fadA_3.
* 9-Carboxy-6-methyl-3,7-dioxononanoyl-CoA <=> 7-Carboxy-4-methyl-5-oxoheptanoyl-CoA. 9-Carboxy-6-methyl-3,7-dioxononanoyl-CoA + CoA <=> 7-Carboxy-4-methyl-5-oxoheptanoyl-CoA + Acetyl-CoA (R13483, EC 2.3.1.16). Catalysed by acetyl-CoA acyltransferase: fadA_3.

Other genes on the map:
* uctC_2 (sphantq_03830): alpha-methylacyl-CoA racemase [K01796; EC 5.1.99.4]
* cndB2_1 (sphantq_00163): ferredoxin, 2Fe-2S [K04755]
* cndB2_2 (sphantq_01367): ferredoxin, 2Fe-2S [K04755]
* cndB2_3 (sphantq_03334): ferredoxin, 2Fe-2S [K04755]
* cndB2_4 (sphantq_03819): ferredoxin, 2Fe-2S [K04755]
* fdxE (sphantq_04414): ferredoxin, 2Fe-2S [K04755]

Modules complete in this genome:
* Ectoine biosynthesis, aspartate => ectoine (M00033)
* Pentose phosphate pathway, non-oxidative phase, fructose-6P => ribose-5P (M00007)
* Entner-Doudoroff pathway, glucose-6P => glyceraldehyde-3P + pyruvate (M00008)
* Assimilatory nitrate reduction, nitrate => ammonia (M00531)
* Catechol ortho-cleavage, catechol => 3-oxoadipate (M00568)
* Phosphate acetyltransferase-acetate kinase pathway, acetyl-CoA => acetate (M00579)
* CAM (Crassulacean acid metabolism), dark (M00168)
* CAM (Crassulacean acid metabolism), light (M00169)
